A KEGG organism pathway
Organism: Edwardsiella sp. EA181011 (Prokaryotes > Bacteria > Enterobacteria > Edwardsiella)
Projected from a reference pathway through KEGG orthologs, so not all of it need apply to this organism.
Only part of this genome's gene assignments is listed here.

Reactions
- Chorismate <=> Isochorismate (R01717, EC 5.4.4.2). Catalysed by menaquinone-specific isochorismate synthase: QY76_08560.
- 2,3-Dihydroxybenzoate => Enterochelin. 6 ATP + 3 2,3-Dihydroxybenzoate + 3 L-Serine <=> Enterochelin + 6 AMP + 6 Diphosphate (R07644, EC 6.3.2.14). Catalysed by enterobactin synthetase component D / holo-[acyl-carrier protein] synthase: QY76_10140.

This pathway is Biosynthesis of siderophore group nonribosomal peptides - Edwardsiella sp. EA181011.
KEGG pathway edw01053
Class: Metabolism > Metabolism of terpenoids and polyketides
